One subsystem of AGORA2 Sarcina nov ERR171270, a genome-scale metabolic model of Sarcina nov ERR171270, version 2.01: 18 reactions and 5 genes.

1. Hydrolysis of L-alanyl-L-aspartate, EC 3.4.11.23
   L-alanyl-L-aspartate + H2O <-> L-alanine + L-aspartate  (cytosol)
   Genes: (ERR171270.contigs.RAST.CDS.2132 or ERR171270.contigs.RAST.CDS.911) or ERR171270.contigs.RAST.CDS.847 or ERR171270.contigs.RAST.CDS.3153 or ERR171270.contigs.RAST.CDS.940
   MetaNetX MNXR63966

2. Hydrolysis of L-alanyl-L-glutamine, EC 3.4.11.23
   L-alanyl-L-glutamine + H2O <-> L-alanine + L-glutamine  (cytosol)
   Genes: (ERR171270.contigs.RAST.CDS.2132 or ERR171270.contigs.RAST.CDS.911) or ERR171270.contigs.RAST.CDS.847 or ERR171270.contigs.RAST.CDS.3153 or ERR171270.contigs.RAST.CDS.940
   MetaNetX MNXR63967

3. Hydrolysis of L-alanyl-L-glutamate, EC 3.4.11.23
   L-alanyl-L-glutamate + H2O <-> L-alanine + L-glutamate  (cytosol)
   Genes: (ERR171270.contigs.RAST.CDS.2132 or ERR171270.contigs.RAST.CDS.911) or ERR171270.contigs.RAST.CDS.847 or ERR171270.contigs.RAST.CDS.3153 or ERR171270.contigs.RAST.CDS.940
   MetaNetX MNXR46338

4. Hydrolysis of L-alanylglycine, EC 3.4.11.23
   L-alanylglycine + H2O <-> L-alanine + Glycine  (cytosol)
   Genes: (ERR171270.contigs.RAST.CDS.911 or ERR171270.contigs.RAST.CDS.2132) or ERR171270.contigs.RAST.CDS.847 or ERR171270.contigs.RAST.CDS.3153 or ERR171270.contigs.RAST.CDS.940
   MetaNetX MNXR63968

5. Hydrolysis of L-alanyl-L-histidine, EC 3.4.11.23
   L-alanyl-L-histidine + H2O <-> L-alanine + L-histidine  (cytosol)
   Genes: (ERR171270.contigs.RAST.CDS.2132 or ERR171270.contigs.RAST.CDS.911) or ERR171270.contigs.RAST.CDS.847 or ERR171270.contigs.RAST.CDS.3153 or ERR171270.contigs.RAST.CDS.940
   MetaNetX MNXR63969

6. Hydrolysis of L-alanyl-L-leucine, EC 3.4.11.23
   L-alanyl-L-leucine + H2O <-> L-alanine + L-leucine  (cytosol)
   Genes: (ERR171270.contigs.RAST.CDS.2132 or ERR171270.contigs.RAST.CDS.911) or ERR171270.contigs.RAST.CDS.847 or ERR171270.contigs.RAST.CDS.3153 or ERR171270.contigs.RAST.CDS.940
   MetaNetX MNXR14387

7. Hydrolysis of L-alanyl-L-threonine, EC 3.4.11.23
   L-alanyl-L-threonine + H2O <-> L-alanine + L-threonine  (cytosol)
   Genes: (ERR171270.contigs.RAST.CDS.2132 or ERR171270.contigs.RAST.CDS.911) or ERR171270.contigs.RAST.CDS.847 or ERR171270.contigs.RAST.CDS.3153 or ERR171270.contigs.RAST.CDS.940
   MetaNetX MNXR80879

8. Hydrolysis of L-methionyl-L-alanine, EC 3.4.11.23
   H2O + L-methionyl-L-alanine <-> L-alanine + L-methionine  (cytosol)
   Genes: (ERR171270.contigs.RAST.CDS.911 or ERR171270.contigs.RAST.CDS.2132) or ERR171270.contigs.RAST.CDS.847 or ERR171270.contigs.RAST.CDS.3153 or ERR171270.contigs.RAST.CDS.940
   MetaNetX MNXR80876

9. Hydrolysis of Glycyl-L-methionine, EC 3.4.11.23
   Glycyl-L-methionine + H2O <-> Glycine + L-methionine  (cytosol)
   Genes: (ERR171270.contigs.RAST.CDS.911 or ERR171270.contigs.RAST.CDS.2132) or ERR171270.contigs.RAST.CDS.847 or ERR171270.contigs.RAST.CDS.3153 or ERR171270.contigs.RAST.CDS.940
   MetaNetX MNXR63965

10. Hydrolysis of Glycyl-L-asparagine, EC 3.4.11.23
   Glycyl-L-asparagine + H2O <-> L-asparagine + Glycine  (cytosol)
   Genes: (ERR171270.contigs.RAST.CDS.2132 or ERR171270.contigs.RAST.CDS.911) or ERR171270.contigs.RAST.CDS.847 or ERR171270.contigs.RAST.CDS.3153 or ERR171270.contigs.RAST.CDS.940
   MetaNetX MNXR63971

11. Hydrolysis of Glycyl-L-aspartate, EC 3.4.11.23
   Glycyl-L-aspartate + H2O <-> L-aspartate + Glycine  (cytosol)
   Genes: (ERR171270.contigs.RAST.CDS.2132 or ERR171270.contigs.RAST.CDS.911) or ERR171270.contigs.RAST.CDS.847 or ERR171270.contigs.RAST.CDS.3153 or ERR171270.contigs.RAST.CDS.940
   MetaNetX MNXR63975

12. Hydrolysis of Glycyl-L-glutamine, EC 3.4.11.23
   Glycyl-L-glutamine + H2O <-> L-glutamine + Glycine  (cytosol)
   Genes: (ERR171270.contigs.RAST.CDS.2132 or ERR171270.contigs.RAST.CDS.911) or ERR171270.contigs.RAST.CDS.847 or ERR171270.contigs.RAST.CDS.3153 or ERR171270.contigs.RAST.CDS.940
   MetaNetX MNXR63972

13. Hydrolysis of Glycyl-L-glutamate, EC 3.4.11.23
   Glycyl-L-glutamate + H2O <-> L-glutamate + Glycine  (cytosol)
   Genes: (ERR171270.contigs.RAST.CDS.2132 or ERR171270.contigs.RAST.CDS.911) or ERR171270.contigs.RAST.CDS.847 or ERR171270.contigs.RAST.CDS.3153 or ERR171270.contigs.RAST.CDS.940
   MetaNetX MNXR63973

14. Hydrolysis of Glycylleucine, EC 3.4.11.2
   Glycylleucine + H2O <-> Glycine + L-leucine  (cytosol)
   Genes: (ERR171270.contigs.RAST.CDS.2132 or ERR171270.contigs.RAST.CDS.911) or ERR171270.contigs.RAST.CDS.847 or ERR171270.contigs.RAST.CDS.3153 or ERR171270.contigs.RAST.CDS.940
   MetaNetX MNXR100349

15. Hydrolysis of Glycylphenylalanine, EC 3.4.11.2
   Glycylphenylalanine + H2O <-> Glycine + L-phenylalanine  (cytosol)
   Genes: (ERR171270.contigs.RAST.CDS.911 or ERR171270.contigs.RAST.CDS.2132) or ERR171270.contigs.RAST.CDS.847 or ERR171270.contigs.RAST.CDS.3153 or ERR171270.contigs.RAST.CDS.940
   MetaNetX MNXR100357

16. Hydrolysis of Prolylglycine, EC 3.4.13.18
   Glycylproline + H2O <-> Glycine + L-proline  (cytosol)
   Genes: (ERR171270.contigs.RAST.CDS.2132 or ERR171270.contigs.RAST.CDS.911) or ERR171270.contigs.RAST.CDS.847 or ERR171270.contigs.RAST.CDS.3153 or ERR171270.contigs.RAST.CDS.940
   MetaNetX MNXR100360

17. Hydrolysis of Glycyl-L-tyrosine, EC 3.4.11.23
   Glycyl-L-tyrosine + H2O <-> Glycine + L-tyrosine  (cytosol)
   Genes: (ERR171270.contigs.RAST.CDS.2132 or ERR171270.contigs.RAST.CDS.911) or ERR171270.contigs.RAST.CDS.847 or ERR171270.contigs.RAST.CDS.3153 or ERR171270.contigs.RAST.CDS.940
   MetaNetX MNXR29607

18. Gly-Cys aminopeptidase
   Gly-Cys + H2O -> L-cysteine + Glycine  (cytosol)
   Genes: (ERR171270.contigs.RAST.CDS.2132 or ERR171270.contigs.RAST.CDS.911) or ERR171270.contigs.RAST.CDS.847 or ERR171270.contigs.RAST.CDS.3153 or ERR171270.contigs.RAST.CDS.940
   MetaNetX MNXR29604

Subsystem: Peptide metabolism